Glutathione metabolism in Listeria monocytogenes serotype 1/2a str. 99-6370
Subsystem of 1196179.3 (emmamglass/PATHGENN), a genome-scale metabolic model of Listeria monocytogenes serotype 1/2a str. 99-6370. It holds 8 reactions and 7 genes.
The model file names no subsystems; reactions are grouped by the subsystem or pathway that their identifiers have in BiGG, VMH, KEGG or MetaCyc, so a group may be only a fragment of its pathway.
The model names genes by KEGG entries, such as lmo:lmo1566. These are probably homologs, not this organism's own genes.

1. Isocitrate Dehydrogenase (Nadp+) (rxn33806_c), EC 1.1.1.42
   NADP + Isocitrate -> NADPH + CO2 + 2-Oxoglutarate  (cytosol)
   Genes: lmo:lmo1566

2. (5-L-Glutamyl)-L-amino-acid 5-glutamyltransferase (cyclizing) (rxn06472_c), EC 2.3.2.4
   (5-L-Glutamyl)-L-amino acid <-> L-Amino acid + 5-Oxoproline  (cytosol)
   Genes: cct:CC1_08810

3. Cytosol Aminopeptidase (rxn31689_c), EC 3.4.11.1, 3.4.11.2, 3.4.11.23
   R-S-Cysteinylglycine + H2O <-> R-S-Alanine + Glycine  (cytosol)
   Genes: btho:Btheta7330_01445

4. L-cysteinylglycine dipeptidase (rxn32991_c), EC 3.4.11.1, 3.4.11.2, 3.4.11.23
   Cys-Gly + H2O <-> Glycine + L-Cysteine  (cytosol)
   Genes: btho:Btheta7330_01445

5. Gamma-Glutamylcysteine Synthetase (rxn27893_c), EC 6.3.2.2
   ATP + L-Glutamate + L-Cysteine -> ADP + Phosphate + H+ + gamma-Glutamylcysteine  (cytosol)
   Genes: lmo:lmo2770

6. (5-L-Glutamyl)-L-amino-acid 5-glutamyltransferase (cyclizing) (rxn01981_c), EC 2.3.2.4
   gamma-Glutamylcysteine -> 5-Oxoproline + L-Cysteine  (cytosol)
   Genes: cct:CC1_08810

7. Glutathione Reductase (Nadph) (rxn32133_c), EC 1.6.4.2, 1.8.1.7
   Oxidized glutathione + NADPH + H+ <-> 2 GSH + NADP  (cytosol)
   Genes: lmn:LM5578_0987 or lmn:LM5578_1574

8. GLUTATHIONE PEROXIDASE 6 (rxn33349_c), EC 1.11.1.9
   H2O2 + 2 GSH -> 2 H2O + Oxidized glutathione  (cytosol)
   Genes: lmn:LM5578_1065